One subsystem of AGORA2 Moraxella catarrhalis 101P30B1, a genome-scale metabolic model of Moraxella catarrhalis 101P30B1, version 2.01: 174 reactions and 32 genes (part 1 of 2).
Reactions are grouped by the subsystem they have in other AGORA2 strains.

reaction | equation | compartment | EC | gene rule | PMID
14-methyl-hexa-decanoyl-ACP[acyl-carrier-protein] transferase | 14-methyl-hexa-decanoyl-ACP + CoA ⇌ acyl carrier protein + fa12coa,Anteiso-C17:0 CoA Anteisoheptadecanoyl-CoA | cytoplasm | 2.3.1.180 | fabD or E9Y_RS03550 | -
2-methylbutanoyl-CoA[acyl-carrier-protein] transferase | 2-methylbutanoyl-CoA(4-) + acyl carrier protein ⇌ 2-methylbutanoyl-ACP,2-methylbutyryl-ACP + CoA | cytoplasm | 2.3.1.180 | fabD or E9Y_RS03550 | -
12-methyl-tetra-decanoyl-ACP[acyl-carrier-protein] transferase | 12-methyl-tetra-decanoyl-ACP + CoA ⇌ acyl carrier protein + fa4coa,Anteiso-C15:0 CoA Anteisopentadecanoyl-CoA | cytoplasm | 2.3.1.180 | E9Y_RS03550 or fabD | -
2-methylpropionyl-CoA[acyl-carrier-protein] transferase | acyl carrier protein + isobutyryl-CoA(4-) ⇌ 2-methylpropionyl-ACP,isobutyryl-ACP + CoA | cytoplasm | 2.3.1.180 | fabD or E9Y_RS03550 | -
14-methyl-pentadecanoyl-ACP[acyl-carrier-protein] transferase | 14-methyl-pentadecanoyl-ACP + CoA ⇌ acyl carrier protein + fa6coa,Iso-C16:0 CoA Isohexadecanoyl-CoA | cytoplasm | 2.3.1.180 | fabD or E9Y_RS03550 | -
15-methyl-hexa-decanoyl-ACP[acyl-carrier-protein] transferase | 15-methyl-hexa-decanoyl-ACP + CoA ⇌ acyl carrier protein + fa11coa, Iso-C17:0 CoA Isoheptadecanoyl-CoA | cytoplasm | 2.3.1.180 | E9Y_RS03550 or fabD | -
13-methyl-tetra-decanoyl-ACP[acyl-carrier-protein] transferase | 13-methyl-tetra-decanoyl-ACP + CoA ⇌ acyl carrier protein + fa3coa,Iso-C15:0 CoA Isopentadecanoyl-CoA | cytoplasm | 2.3.1.180 | fabD or E9Y_RS03550 | -
12-methyl-tridecanoyl-ACP[acyl-carrier-protein] transferase | 12-methyl-tridecanoyl-ACP + CoA ⇌ acyl carrier protein + fa1coa,Iso-C14:0 CoA Isotetradecanoyl-CoA | cytoplasm | 2.3.1.180 | fabD or E9Y_RS03550 | -
3-methylbutanoyl-CoA[acyl-carrier-protein] transferase | acyl carrier protein + Isovaleryl-CoA ⇌ 3-methylbutanoyl-ACP,isovaleryl-ACP + CoA | cytoplasm | 2.3.1.180 | fabD or E9Y_RS03550 | -
hexadecanoyl-ACP[acyl-carrier-protein] transferase | CoA + Palmitoyl-ACP (n-C16:0ACP) ⇌ acyl carrier protein + Palmitoyl-CoA (n-C16:0CoA) | cytoplasm | 2.3.1.180 | fabD or E9Y_RS03550 | -
stearyl-ACP[acyl-carrier-protein] transferase | CoA + Octadecanoyl-ACP (n-C18:0ACP) ⇌ acyl carrier protein + Stearoyl-CoA (n-C18:0CoA) | cytoplasm | 2.3.1.180 | E9Y_RS03550 or fabD | -
tetradecanoyl-ACP[acyl-carrier-protein] transferase | CoA + Myristoyl-ACP (n-C14:0ACP) ⇌ acyl carrier protein + Tetradecanoyl-CoA (n-C14:0CoA) | cytoplasm | 2.3.1.180 | fabD or E9Y_RS03550 | -
myristoyl-1-acylglycerol-3-phosphate O-acyltransferase | 1-tetradecanoyl-sn-glycerol 3-phosphate + Tetradecanoyl-CoA (n-C14:0CoA) → CoA + 1,2-ditetradecanoyl-sn-glycerol 3-phosphate | cytoplasm | 2.3.1.51 | DQN50_RS02085 or E9Y_RS01925 | -
CDP-diacylglycerol synthetase (n-C14:0) | CTP + H+ + 1,2-ditetradecanoyl-sn-glycerol 3-phosphate → CDP-1,2-ditetradecanoylglycerol + Diphosphate | cytoplasm | 2.7.7.41 | DQN50_RS02545 or E9Y_RS01480 | -
Phosphatidylglycerol synthase (n-C14:0) | CDP-1,2-ditetradecanoylglycerol + Glycerol 3-phosphate → CMP + H+ + Phosphatidylglycerophosphate (ditetradecanoyl, n-C14:0) | cytoplasm | 2.7.8.5 | pgsA or E9Y_RS03975 | -
phosphatidylglycerol phosphate phosphatase (n-C14:0) | H2O + Phosphatidylglycerophosphate (ditetradecanoyl, n-C14:0) → Phosphatidylglycerol (ditetradecanoyl, n-C14:0) + phosphate | cytoplasm | 3.1.3.27 | E9Y_RS04520 or WP_003657281.1 | -
myristoyl-cardiolipin synthase | 2 Phosphatidylglycerol (ditetradecanoyl, n-C14:0) ⇌ cardiolipin (tetratetradecanoyl, n-C14:0) + Glycerol | cytoplasm | 2.7.8.- | E9Y_RS07535 | -
palmitoyl-cardiolipin synthase | 2 Phosphatidylglycerol (dihexadecanoyl, n-C16:0) ⇌ cardiolipin (tetrahexadecanoyl, n-C16:0) + Glycerol | cytoplasm | 2.7.8.- | E9Y_RS07535 | -
stearoyl-cardiolipin synthase | 2 Phosphatidylglycerol (dioctadecanoyl, n-C18:0) ⇌ cardiolipin (tetraoctadecanoyl, n-C18:0) + Glycerol | cytoplasm | 2.7.8.- | E9Y_RS07535 | -
anteisopentadecanoyl-cardiolipin synthase | 2 Phosphatidylglycerol (12-methyl-tetradecanoyl, anteiso-C15) ⇌ cardiolipin (12-methyl-tetradecanoyl, anteiso-C15) + Glycerol | cytoplasm | 2.7.8.- | E9Y_RS07535 | -
anteisoheptadecanoyl-cardiolipin synthase | 2 Phosphatidylglycerol (14-methyl-hexadecanoyl, anteiso-C17) ⇌ cardiolipin (14-methyl-hexadecanoyl, anteiso-C17) + Glycerol | cytoplasm | 2.7.8.- | E9Y_RS07535 | -
isotetradecanoyl-cardiolipin synthase | 2 Phosphatidylglycerol (12-methyltridecanoyl, iso-C14) ⇌ cardiolipin (12-methyl-tridecanoyl, iso-C14) + Glycerol | cytoplasm | 2.7.8.- | E9Y_RS07535 | -
isopentadecanoyl-cardiolipin synthase | 2 Phosphatidylglycerol (13-methyltetradecanoyl, iso-C15) ⇌ cardiolipin (13-methyl-tetradecanoyl, iso-C15) + Glycerol | cytoplasm | 2.7.8.- | E9Y_RS07535 | -
isohexadecanoyl-cardiolipin synthase | 2 Phosphatidylglycerol (14-methylpentadecanoyl, iso-C16) ⇌ cardiolipin (14-methyl-pentadecanoyl, iso-C16) + Glycerol | cytoplasm | 2.7.8.- | E9Y_RS07535 | -
isoheptadecanoyl-cardiolipin synthase | 2 Phosphatidylglycerol (15-methyl-hexadecanoyl, iso-C17) ⇌ cardiolipin (15-methyl-hexadecanoyl, iso-C17) + Glycerol | cytoplasm | 2.7.8.- | E9Y_RS07535 | -
Phosphatidylserine syntase (n-C14:0) | CDP-1,2-ditetradecanoylglycerol + L-serine → CMP + H+ + phosphatidylserine (ditetradecanoyl, n-C14:0) | cytoplasm | 2.7.8.8 | pssA or E9Y_RS00385 | -
Phosphatidylserine decarboxylase (n-C14:0) | H+ + phosphatidylserine (ditetradecanoyl, n-C14:0) → CO2 + phosphatidylethanolamine (ditetradecanoyl, n-C14:0) | cytoplasm | 4.1.1.65 | E9Y_RS02565 or WP_003656838.1 | -
stearoyl-1-acylglycerol-3-phosphate O-acyltransferase | 1-octadecanoyl-sn-glycerol 3-phosphate + Stearoyl-CoA (n-C18:0CoA) → CoA + 1,2-dioctadecanoyl-sn-glycerol 3-phosphate | cytoplasm | 2.3.1.51 | E9Y_RS01925 or DQN50_RS02085 | -
CDP-diacylglycerol synthetase (n-C18:0) | CTP + H+ + 1,2-dioctadecanoyl-sn-glycerol 3-phosphate → CDP-1,2-dioctadecanoylglycerol + Diphosphate | cytoplasm | 2.7.7.41 | E9Y_RS01480 or DQN50_RS02545 | -
Phosphatidylglycerol synthase (n-C18:0) | CDP-1,2-dioctadecanoylglycerol + Glycerol 3-phosphate → CMP + H+ + Phosphatidylglycerophosphate (dioctadecanoyl, n-C18:0) | cytoplasm | 2.7.8.5 | E9Y_RS03975 or pgsA | -
phosphatidylglycerol phosphate phosphatase (n-C18:0) | H2O + Phosphatidylglycerophosphate (dioctadecanoyl, n-C18:0) → Phosphatidylglycerol (dioctadecanoyl, n-C18:0) + phosphate | cytoplasm | 3.1.3.27 | WP_003657281.1 or E9Y_RS04520 | -
Phosphatidylserine syntase (n-C18:0) | CDP-1,2-dioctadecanoylglycerol + L-serine → CMP + H+ + phosphatidylserine (dioctadecanoyl, n-C18:0) | cytoplasm | 2.7.8.8 | E9Y_RS00385 or pssA | -
Phosphatidylserine decarboxylase (n-C18:0) | H+ + phosphatidylserine (dioctadecanoyl, n-C18:0) → CO2 + phosphatidylethanolamine (dioctadecanoyl, n-C18:0) | cytoplasm | 4.1.1.65 | WP_003656838.1 or E9Y_RS02565 | -
palmitoyl-1-acylglycerol-3-phosphate O-acyltransferase | 1-hexadecanoyl-sn-glycerol 3-phosphate + Palmitoyl-CoA (n-C16:0CoA) → CoA + 1,2-dihexadecanoyl-sn-glycerol 3-phosphate | cytoplasm | 2.3.1.51 | DQN50_RS02085 or E9Y_RS01925 | -
CDP-diacylglycerol synthetase (n-C16:0) | CTP + H+ + 1,2-dihexadecanoyl-sn-glycerol 3-phosphate → CDP-1,2-dihexadecanoylglycerol + Diphosphate | cytoplasm | 2.7.7.41 | DQN50_RS02545 or E9Y_RS01480 | -
Phosphatidylglycerol synthase (n-C16:0) | CDP-1,2-dihexadecanoylglycerol + Glycerol 3-phosphate → CMP + H+ + Phosphatidylglycerophosphate (dihexadecanoyl, n-C16:0) | cytoplasm | 2.7.8.5 | pgsA or E9Y_RS03975 | -
phosphatidylglycerol phosphate phosphatase (n-C16:0) | H2O + Phosphatidylglycerophosphate (dihexadecanoyl, n-C16:0) → Phosphatidylglycerol (dihexadecanoyl, n-C16:0) + phosphate | cytoplasm | 3.1.3.27 | E9Y_RS04520 or WP_003657281.1 | -
Phosphatidylserine syntase (n-C16:0) | CDP-1,2-dihexadecanoylglycerol + L-serine → CMP + H+ + phosphatidylserine (dihexadecanoyl, n-C16:0) | cytoplasm | 2.7.8.8 | E9Y_RS00385 or pssA | -
Phosphatidylserine decarboxylase (n-C16:0) | H+ + phosphatidylserine (dihexadecanoyl, n-C16:0) → CO2 + phosphatidylethanolamine (dihexadecanoyl, n-C16:0) | cytoplasm | 4.1.1.65 | E9Y_RS02565 or WP_003656838.1 | -
isotetradecanoyl-1-acylglycerol-3-phosphate O-acyltransferase | 1-isotetradecanoyl-sn-glycerol 3-phosphate (12-methyl-tridecanoyl, iso-C14) + fa1coa,Iso-C14:0 CoA Isotetradecanoyl-CoA → CoA + H+ + 1,2-diisotetradecanoyl-sn-glycerol 3-phosphate (12-methyl-tridecanoyl, iso-C14) | cytoplasm | 2.3.1.51 | DQN50_RS02085 or E9Y_RS01925 | -
isotetradecanoyl-phosphatidate cytidylyltransferase | CTP + H+ + 1,2-diisotetradecanoyl-sn-glycerol 3-phosphate (12-methyl-tridecanoyl, iso-C14) → CDP-1,2-diisotetradecanoylglycerol (12-methyl-tridecanoyl, iso-C14) + Diphosphate | cytoplasm | 2.7.7.41 | DQN50_RS02545 or E9Y_RS01480 | -
isotetradecanoyl-CDPdiacylglycerolsn-glycerol-3-phosphate 3-phosphatidyltransferase | CDP-1,2-diisotetradecanoylglycerol (12-methyl-tridecanoyl, iso-C14) + Glycerol 3-phosphate → CMP + H+ + Phosphatidylglycerophosphate (12-methyltridecanoyl, iso-C14) | cytoplasm | 2.7.8.5 | pgsA or E9Y_RS03975 | -
isotetradecanoyl-Phosphatidylglycerophosphate phosphohydrolase | H2O + Phosphatidylglycerophosphate (12-methyltridecanoyl, iso-C14) → Phosphatidylglycerol (12-methyltridecanoyl, iso-C14) + phosphate | cytoplasm | 3.1.3.27 | WP_003657281.1 or E9Y_RS04520 | -
isotetradecanoyl-CDPdiacylglycerol-serine O-phosphatidyltransferase | CDP-1,2-diisotetradecanoylglycerol (12-methyl-tridecanoyl, iso-C14) + L-serine → CMP + H+ + Phosphatidylserine (12-methyl-tridecanoyl, iso-C14) | cytoplasm | 2.7.8.8 | pssA or E9Y_RS00385 | -
isotetradecanoyl-phosphatidylserine decarboxylase | H+ + Phosphatidylserine (12-methyl-tridecanoyl, iso-C14) → CO2 + Phosphatidylethanolamine (12-methyl-tridecanoyl, iso-C14) | cytoplasm | 4.1.1.65 | WP_003656838.1 or E9Y_RS02565 | -
isotetradecanoyl-glycerol-3-phosphate O-acyltransferase | Glycerol 3-phosphate + H+ + fa1coa,Iso-C14:0 CoA Isotetradecanoyl-CoA → 1-isotetradecanoyl-sn-glycerol 3-phosphate (12-methyl-tridecanoyl, iso-C14) + CoA | cytoplasm | 2.3.1.15 | E9Y_RS04455 | -
isopentadecanoyl-1-acylglycerol-3-phosphate O-acyltransferase | 1-isopentadecanoyl-sn-glycerol 3-phosphate (13-methyl-tetradecanoyl, iso-C15) + fa3coa,Iso-C15:0 CoA Isopentadecanoyl-CoA → CoA + H+ + 1,2-diisopentadecanoyl-sn-glycerol 3-phosphate (13-methyl-tetradecanoyl, iso-C15) | cytoplasm | 2.3.1.51 | E9Y_RS01925 or DQN50_RS02085 | -
isopentadecanoyl-phosphatidate cytidylyltransferase | CTP + H+ + 1,2-diisopentadecanoyl-sn-glycerol 3-phosphate (13-methyl-tetradecanoyl, iso-C15) → CDP-1,2-diisopentadecanoylglycerol (13-methyl-tetradecanoyl, iso-C15) + Diphosphate | cytoplasm | 2.7.7.41 | DQN50_RS02545 or E9Y_RS01480 | -
isopentadecanoyl-CDPdiacylglycerolsn-glycerol-3-phosphate 3-phosphatidyltransferase | CDP-1,2-diisopentadecanoylglycerol (13-methyl-tetradecanoyl, iso-C15) + Glycerol 3-phosphate → CMP + H+ + Phosphatidylglycerophosphate (13-methyltetradecanoyl, iso-C15) | cytoplasm | 2.7.8.5 | E9Y_RS03975 or pgsA | -
isopentadecanoyl-Phosphatidylglycerophosphate phosphohydrolase | H2O + Phosphatidylglycerophosphate (13-methyltetradecanoyl, iso-C15) → Phosphatidylglycerol (13-methyltetradecanoyl, iso-C15) + phosphate | cytoplasm | 3.1.3.27 | E9Y_RS04520 or WP_003657281.1 | -
isopentadecanoyl-CDPdiacylglycerol-serine O-phosphatidyltransferase | CDP-1,2-diisopentadecanoylglycerol (13-methyl-tetradecanoyl, iso-C15) + L-serine → CMP + H+ + Phosphatidylserine (13-methyl-tetradecanoyl, iso-C15) | cytoplasm | 2.7.8.8 | pssA or E9Y_RS00385 | -
isopentadecanoyl-phosphatidylserine decarboxylase | H+ + Phosphatidylserine (13-methyl-tetradecanoyl, iso-C15) → CO2 + Phosphatidylethanolamine (13-methyl-tetradecanoyl, iso-C15) | cytoplasm | 4.1.1.65 | WP_003656838.1 or E9Y_RS02565 | -
isopentadecanoyl-glycerol-3-phosphate O-acyltransferase | Glycerol 3-phosphate + H+ + fa3coa,Iso-C15:0 CoA Isopentadecanoyl-CoA → 1-isopentadecanoyl-sn-glycerol 3-phosphate (13-methyl-tetradecanoyl, iso-C15) + CoA | cytoplasm | 2.3.1.15 | E9Y_RS04455 | -
isoheptadecanoyl-1-acylglycerol-3-phosphate O-acyltransferase | 1-isoheptadecanoyl-sn-glycerol 3-phosphate (15-methyl-hexadecanoyl, iso-C17) + fa11coa, Iso-C17:0 CoA Isoheptadecanoyl-CoA → CoA + 1,2-diisoheptadecanoyl-sn-glycerol 3-phosphate (15-methyl-hexadecanoyl, iso-C17) | cytoplasm | 2.3.1.51 | DQN50_RS02085 or E9Y_RS01925 | -
isoheptadecanoyl-phosphatidate cytidylyltransferase | CTP + H+ + 1,2-diisoheptadecanoyl-sn-glycerol 3-phosphate (15-methyl-hexadecanoyl, iso-C17) → CDP-1,2-diisoheptadecanoylglycerol (15-methyl-hexadecanoyl, iso-C17) + Diphosphate | cytoplasm | 2.7.7.41 | DQN50_RS02545 or E9Y_RS01480 | -
isoheptadecanoyl-CDPdiacylglycerolsn-glycerol-3-phosphate 3-phosphatidyltransferase | CDP-1,2-diisoheptadecanoylglycerol (15-methyl-hexadecanoyl, iso-C17) + Glycerol 3-phosphate → CMP + H+ + Phosphatidylglycerophosphate (15-methyl-hexadecanoyl, iso-C17) | cytoplasm | 2.7.8.5 | E9Y_RS03975 or pgsA | -
isoheptadecanoyl-Phosphatidylglycerophosphate phosphohydrolase | H2O + Phosphatidylglycerophosphate (15-methyl-hexadecanoyl, iso-C17) → Phosphatidylglycerol (15-methyl-hexadecanoyl, iso-C17) + phosphate | cytoplasm | 3.1.3.27 | WP_003657281.1 or E9Y_RS04520 | -
isoheptadecanoyl-CDPdiacylglycerol-serine O-phosphatidyltransferase | CDP-1,2-diisoheptadecanoylglycerol (15-methyl-hexadecanoyl, iso-C17) + L-serine → CMP + H+ + Phosphatidylserine (15-methyl-hexadecanoyl, iso-C17) | cytoplasm | 2.7.8.8 | E9Y_RS00385 or pssA | -
isoheptadecanoyl-phosphatidylserine decarboxylase | H+ + Phosphatidylserine (15-methyl-hexadecanoyl, iso-C17) → CO2 + Phosphatidylethanolamine (15-methyl-hexadecanoyl, iso-C17) | cytoplasm | 4.1.1.65 | E9Y_RS02565 or WP_003656838.1 | -
isoheptadecanoyl-glycerol-3-phosphate O-acyltransferase | Glycerol 3-phosphate + fa11coa, Iso-C17:0 CoA Isoheptadecanoyl-CoA → 1-isoheptadecanoyl-sn-glycerol 3-phosphate (15-methyl-hexadecanoyl, iso-C17) + CoA | cytoplasm | 2.3.1.15 | E9Y_RS04455 | -
isohexadecanoyl-1-acylglycerol-3-phosphate O-acyltransferase | 1-isohexadecanoyl-sn-glycerol 3-phosphate (14-methyl-pentadecanoyl, iso-C16) + fa6coa,Iso-C16:0 CoA Isohexadecanoyl-CoA → CoA + H+ + 1,2-diisohexadecanoyl-sn-glycerol 3-phosphate (14-methyl-pentadecanoyl, iso-C16) | cytoplasm | 2.3.1.51 | DQN50_RS02085 or E9Y_RS01925 | -
isohexadecanoyl-phosphatidate cytidylyltransferase | CTP + H+ + 1,2-diisohexadecanoyl-sn-glycerol 3-phosphate (14-methyl-pentadecanoyl, iso-C16) → CDP-1,2-diisohexadecanoylglycerol (14-methyl-pentadecanoyl, iso-C16) + Diphosphate | cytoplasm | 2.7.7.41 | E9Y_RS01480 or DQN50_RS02545 | -
isohexadecanoyl-CDPdiacylglycerolsn-glycerol-3-phosphate 3-phosphatidyltransferase | CDP-1,2-diisohexadecanoylglycerol (14-methyl-pentadecanoyl, iso-C16) + Glycerol 3-phosphate → CMP + H+ + Phosphatidylglycerophosphate (14-methylpentadecanoyl, iso-C16) | cytoplasm | 2.7.8.5 | pgsA or E9Y_RS03975 | -
isohexadecanoyl-Phosphatidylglycerophosphate phosphohydrolase | H2O + Phosphatidylglycerophosphate (14-methylpentadecanoyl, iso-C16) → Phosphatidylglycerol (14-methylpentadecanoyl, iso-C16) + phosphate | cytoplasm | 3.1.3.27 | WP_003657281.1 or E9Y_RS04520 | -
isohexadecanoyl-CDPdiacylglycerol-serine O-phosphatidyltransferase | CDP-1,2-diisohexadecanoylglycerol (14-methyl-pentadecanoyl, iso-C16) + L-serine → CMP + H+ + Phosphatidylserine (14-methyl-pentadecanoyl, iso-C16) | cytoplasm | 2.7.8.8 | E9Y_RS00385 or pssA | -
isohexadecanoyl-phosphatidylserine decarboxylase | H+ + Phosphatidylserine (14-methyl-pentadecanoyl, iso-C16) → CO2 + Phosphatidylethanolamine (14-methyl-pentadecanoyl, iso-C16) | cytoplasm | 4.1.1.65 | WP_003656838.1 or E9Y_RS02565 | -
isohexadecanoyl-glycerol-3-phosphate O-acyltransferase | Glycerol 3-phosphate + H+ + fa6coa,Iso-C16:0 CoA Isohexadecanoyl-CoA → 1-isohexadecanoyl-sn-glycerol 3-phosphate (14-methyl-pentadecanoyl, iso-C16) + CoA | cytoplasm | 2.3.1.15 | E9Y_RS04455 | -
anteisopentadecanoyl-1-acylglycerol-3-phosphate O-acyltransferase | 1-anteisopentadecanoyl-sn-glycerol 3-phosphate (12-methyl-tetradecanoyl, anteiso-C15) + fa4coa,Anteiso-C15:0 CoA Anteisopentadecanoyl-CoA → CoA + H+ + 1,2-dianteisopentadecanoyl-sn-glycerol 3-phosphate (12-methyl-tetradecanoyl, anteiso-C15) | cytoplasm | 2.3.1.51 | E9Y_RS01925 or DQN50_RS02085 | -
anteisopentadecanoyl-phosphatidate cytidylyltransferase | CTP + H+ + 1,2-dianteisopentadecanoyl-sn-glycerol 3-phosphate (12-methyl-tetradecanoyl, anteiso-C15) → CDP-1,2-dianteisopentadecanoylglycerol (12-methyl-tetradecanoyl, anteiso-C15) + Diphosphate | cytoplasm | 2.7.7.41 | DQN50_RS02545 or E9Y_RS01480 | -
anteisopentadecanoyl-CDPdiacylglycerolsn-glycerol-3-phosphate 3-phosphatidyltransferase | CDP-1,2-dianteisopentadecanoylglycerol (12-methyl-tetradecanoyl, anteiso-C15) + Glycerol 3-phosphate → CMP + H+ + Phosphatidylglycerophosphate (12-methyl-tetradecanoyl, anteiso-C15) | cytoplasm | 2.7.8.5 | pgsA or E9Y_RS03975 | -
anteisopentadecanoyl-Phosphatidylglycerophosphate phosphohydrolase | H2O + Phosphatidylglycerophosphate (12-methyl-tetradecanoyl, anteiso-C15) → Phosphatidylglycerol (12-methyl-tetradecanoyl, anteiso-C15) + phosphate | cytoplasm | 3.1.3.27 | E9Y_RS04520 or WP_003657281.1 | -
anteisopentadecanoyl-CDPdiacylglycerol-serine O-phosphatidyltransferase | CDP-1,2-dianteisopentadecanoylglycerol (12-methyl-tetradecanoyl, anteiso-C15) + L-serine → CMP + H+ + Phosphatidylserine (12-methyl-tetradecanoyl, anteiso-C15) | cytoplasm | 2.7.8.8 | E9Y_RS00385 or pssA | -
anteisopentadecanoyl-phosphatidylserine decarboxylase | H+ + Phosphatidylserine (12-methyl-tetradecanoyl, anteiso-C15) → CO2 + Phosphatidylethanolamine (12-methyl-tetradecanoyl, anteiso-C15) | cytoplasm | 4.1.1.65 | WP_003656838.1 or E9Y_RS02565 | -
anteisopentadecanoyl-glycerol-3-phosphate O-acyltransferase | fa4coa,Anteiso-C15:0 CoA Anteisopentadecanoyl-CoA + Glycerol 3-phosphate + H+ → 1-anteisopentadecanoyl-sn-glycerol 3-phosphate (12-methyl-tetradecanoyl, anteiso-C15) + CoA | cytoplasm | 2.3.1.15 | E9Y_RS04455 | -
anteisoheptadecanoyl-1-acylglycerol-3-phosphate O-acyltransferase | 1-anteisoheptadecanoyl-sn-glycerol 3-phosphate (14-methyl-hexadecanoyl, anteiso-C17) + fa12coa,Anteiso-C17:0 CoA Anteisoheptadecanoyl-CoA → CoA + 1,2-dianteisoheptadecanoyl-sn-glycerol 3-phosphate (14-methyl-hexadecanoyl, anteiso-C17) | cytoplasm | 2.3.1.51 | DQN50_RS02085 or E9Y_RS01925 | -
anteisoheptadecanoyl-phosphatidate cytidylyltransferase | CTP + H+ + 1,2-dianteisoheptadecanoyl-sn-glycerol 3-phosphate (14-methyl-hexadecanoyl, anteiso-C17) → CDP-1,2-dianteisoheptadecanoylglycerol (14-methyl-hexadecanoyl, anteiso-C17) + Diphosphate | cytoplasm | 2.7.7.41 | E9Y_RS01480 or DQN50_RS02545 | -
anteisoheptadecanoyl-CDPdiacylglycerolsn-glycerol-3-phosphate 3-phosphatidyltransferase | CDP-1,2-dianteisoheptadecanoylglycerol (14-methyl-hexadecanoyl, anteiso-C17) + Glycerol 3-phosphate → CMP + H+ + Phosphatidylglycerophosphate (14-methyl-hexadecanoyl, anteiso-C17) | cytoplasm | 2.7.8.5 | pgsA or E9Y_RS03975 | -
anteisoheptadecanoyl-Phosphatidylglycerophosphate phosphohydrolase | H2O + Phosphatidylglycerophosphate (14-methyl-hexadecanoyl, anteiso-C17) → Phosphatidylglycerol (14-methyl-hexadecanoyl, anteiso-C17) + phosphate | cytoplasm | 3.1.3.27 | WP_003657281.1 or E9Y_RS04520 | -
anteisoheptadecanoyl-CDPdiacylglycerol-serine O-phosphatidyltransferase | CDP-1,2-dianteisoheptadecanoylglycerol (14-methyl-hexadecanoyl, anteiso-C17) + L-serine → CMP + H+ + Phosphatidylserine (14-methyl-hexadecanoyl, anteiso-C17) | cytoplasm | 2.7.8.8 | E9Y_RS00385 or pssA | -
anteisoheptadecanoyl-phosphatidylserine decarboxylase | H+ + Phosphatidylserine (14-methyl-hexadecanoyl, anteiso-C17) → CO2 + Phosphatidylethanolamine (14-methyl-hexadecanoyl, anteiso-C17) | cytoplasm | 4.1.1.65 | E9Y_RS02565 or WP_003656838.1 | -
anteisoheptadecanoyl-glycerol-3-phosphate O-acyltransferase | fa12coa,Anteiso-C17:0 CoA Anteisoheptadecanoyl-CoA + Glycerol 3-phosphate → 1-anteisoheptadecanoyl-sn-glycerol 3-phosphate (14-methyl-hexadecanoyl, anteiso-C17) + CoA | cytoplasm | 2.3.1.15 | E9Y_RS04455 | -

Subsystem: Glycerophospholipid metabolism